Plant polysaccharide degradation in Enterococcus faecalis EnGen0253
Subsystem of AGORA2 Enterococcus faecalis EnGen0253, a genome-scale metabolic model of Enterococcus faecalis EnGen0253, version 2.01. It holds 7 reactions and 7 genes.

reaction | equation | compartment | EC | gene rule | PMID
ABGAFT: UDP-apiose:apigenin 7-O-beta-D-glucoside 2-O-beta-D-apiofuranosyltransferase | Apigenin 7-O-beta-D-glucoside + UDP-apiose ⇌ Apigenin 7-O-[beta-D-apiosyl-(1->2)-beta-D-glucoside] + H+ + UDP | cytosol | - | U9C_RS08300 | -
ARABPT: ATP:L-arabinose 1-phosphotransferase | L-arabinose + ATP ⇌ ADP + beta-L-Arabinose 1-phosphate | cytosol | - | U9C_RS06260 or WP_002380030.1 | -
DGNTH: Digalacturonate hydrolase | Digalacturonate + H2O ⇌ 2 D-Galacturonate | cytosol | - | U9C_RS11495 or WP_002365581.1 | -
KESTOASEe: Beta-2-1 fructan degradation, extracellular | 2 H2O + Kestose (2 fru, 1 glc inulin-type fructo-oligosaccharide) → 2 D-Fructose + D-glucose | extracellular space | 3.2.1.65 | - | -
KESTOPTASEe: Beta-2-1 fructan degradation, extracellular | 4 H2O + Kestopentaose (4 fru, 1 glc inulin-type fructo-oligosaccharide) → 4 D-Fructose + D-glucose | extracellular space | 3.2.1.65 | - | -
KESTOTTRASEe: Beta-2-1 fructan degradation, extracellular | 3 H2O + Kestotetraose (3 fru, 1 glc inulin-type fructo-oligosaccharide) → 3 D-Fructose + D-glucose | extracellular space | 3.2.1.65 | - | -
SUCR: sucrose hydrolyzing enzyme | H2O + Sucrose → D-Fructose + D-glucose | cytosol | 3.2.1.26 | WP_002365582.1 or WP_002384461.1 | -

Genes: U9C_RS08300, U9C_RS06260, WP_002380030.1, U9C_RS11495, WP_002365581.1, WP_002365582.1, WP_002384461.1